One subsystem of 2702.458 (emmamglass/bacterialvaginosis_interactions), a genome-scale metabolic model of Gardnerella vaginalis: 3 reactions and 2 genes.
The model file names no subsystems; reactions are grouped by the subsystem or pathway that their identifiers have in BiGG, VMH, KEGG or MetaCyc, so a group may be only a fragment of its pathway.
Identifiers like gvg:HMPREF0421_20336 are KEGG genes, often of other species, which seem to stand in for this genome's matching genes.

1. PYRIDOXINE-4-DEHYDROGENASE-RXN, EC 1.1.1.65
   Pyridoxol + NADP ⇌ Pyridoxal + NADPH + H+  (cytosol)
   Genes: gvg:HMPREF0421_20336

2. ATP:pyridoxal 5'-phosphotransferase, EC 2.7.1.35
   ATP + Pyridoxal ⇌ ADP + Pyridoxal phosphate + H+  (cytosol)

3. O-Phospho-4-hydroxy-L-threonine phospho-lyase (adding water), EC 4.2.3.1
   4-(Phosphonooxy)-threonine + H2O → 4-Hydroxy-L-threonine + Phosphate  (cytosol)
   Genes: gvh:HMPREF9231_0704

Genes: gvg:HMPREF0421_20336, gvh:HMPREF9231_0704

Subsystem: Vitamin B6 metabolism